Glyoxylate and dicarboxylate metabolism in an organism or community that the file does not name
Subsystem of SRR9220508.asm1 (Gibbons-Lab/2021_microbiome_course_data), a genome-scale metabolic model of an organism or community that the file does not name. It holds 5 reactions and 11 genes.
The model file names no subsystems; reactions are grouped by the subsystem or pathway that their identifiers have in BiGG, VMH, KEGG or MetaCyc, so a group may be only a fragment of its pathway.

- 4 Hydroxy 2 oxoglutarate <-> Glyoxylate + Pyruvate in the cytosol. 2-dehydro-3-deoxy-phosphogluconate aldolase (EC 4.1.3.16, 4.1.3.42), encoded by k141_132_63 or k141_65_221.
- Glyoxylate + H2O + NAD+ -> 2 H+ + NADH + Oxalate in the cytosol. Glyoxylate oxidase, encoded by k141_44_23.
- Glycolate + O2 -> Glyoxylate + Hydrogen peroxide in the cytosol. Glycolate oxidase (EC 1.1.3.15), encoded by k141_80_149 or (k141_80_150 and k141_80_151) or (k141_80_149 and k141_80_150 and k141_80_151).
- (R)-3-Hydroxybutyryl-CoA <-> Crotonoyl-CoA + H2O in the cytosol. (3R)-3-Hydroxybutanoyl-CoA hydro-lyase (EC 4.2.1.55), encoded by k141_129_212 or k141_129_252 or k141_129_253.
- 2-Hydroxy-3-oxopropanoate + H+ + NADPH -> (R)-Glycerate + NADP+ in the cytosol. Tartronate semialdehyde reductase (NADP), encoded by k141_62_18 or k141_80_7.

Genes: k141_132_63, k141_65_221, k141_44_23, k141_80_149, k141_80_150, k141_80_151, k141_129_212, k141_129_252, k141_129_253, k141_62_18, k141_80_7